Vitamin B6 metabolism in Firmicutes bacterium CAG:83
Subsystem of 1262992.0 (lanl/friendlyNets), a genome-scale metabolic model of Firmicutes bacterium CAG:83. It holds 5 reactions and 3 genes.
The model file names no subsystems; reactions are grouped by the subsystem or pathway that their identifiers have in BiGG, VMH, KEGG or MetaCyc, so a group may be only a fragment of its pathway.

- Pyridoxal + ATP → Pyridoxal phosphate + ADP + H+ in the cytosol. ATP:pyridoxal 5'-phosphotransferase (EC 2.7.1.35), encoded by CCX74252.1.
- 4-(Phosphonooxy)-threonine + H2O → 4-Hydroxy-L-threonine + Phosphate in the cytosol. O-Phospho-4-hydroxy-L-threonine phospho-lyase (adding water) (EC 4.2.3.1), encoded by CCX74019.1.
- Pyridoxol + ATP → Pyridoxine phosphate + ADP + H+ in the cytosol. ATP:pyridoxine 5'-phosphotransferase (EC 2.7.1.-, 2.7.1.35), encoded by CCX74252.1.
- PM + ATP → Pyridoxamine phosphate + ADP + H+ in the cytosol. ATP:pyridoxal 5'-phosphotransferase (EC 2.7.1.35), encoded by CCX74252.1.
- 2-Oxoglutarate + 4-(Phosphonooxy)-threonine ⇌ 2-Oxo-3-hydroxy-4-phosphobutanoate + L-Glutamate in the cytosol. O-Phospho-4-hydroxy-L-threonine:2-oxoglutarate aminotransferase (EC 2.6.1.52), encoded by CCX75046.1.